AGORA2 Comamonas testosteroni KF 1: Pyrimidine synthesis
Organism: Comamonas testosteroni KF 1
9 reactions and 20 genes.

reaction | equation | compartment | EC | gene rule | PMID
Carbamoyl-Phosphate Synthase (Glutamine-Hydrolysing) | 2 ATP + L-glutamine + Water + Bicarbonate → 2 ADP + Carbamoyl phosphate + L-glutamate + 2 proton + hydrogenphosphate | cytosol | 6.3.5.5 | CTESDRAFT_RS07185 and CTESDRAFT_RS07180 | -
aspartate carbamoyltransferase | L-aspartate + Carbamoyl phosphate → N-Carbamoyl-L-aspartate + proton + hydrogenphosphate | cytosol | 2.1.3.2 | CTESDRAFT_RS02810 | -
Dihydroorotase | (S)-dihydroorotate + Water ⇌ N-Carbamoyl-L-aspartate + proton | cytosol | 3.5.2.3 | CTESDRAFT_RS02815 or CTESDRAFT_RS02070 | -
CTP Synthase (Glutamine) | ATP + L-glutamine + Water + UTP → ADP + CTP + L-glutamate + 2 proton + hydrogenphosphate | cytosol | 6.3.4.2 | CTESDRAFT_RS19335 | -
dihydoorotic acid dehydrogenase (quinone8) | (S)-dihydroorotate + Ubiquinone-8 → Orotate + Ubiquinol-8 | cytosol | 1.3.5.2 | CTESDRAFT_RS12555 | -
Orotidine-5-phosphate pyrophosphate phosphoribosyltransferase | Orotate + 5-Phospho-alpha-D-ribose 1-diphosphate → Orotidine 5-phosphate + Diphosphate | cytosol | 2.4.2.10 | CTESDRAFT_RS24205 or CTESDRAFT_RS13790 | -
Orotidine-5-Phosphate Decarboxylase | proton + Orotidine 5-phosphate → Carbon dioxide + UMP | cytosol | 4.1.1.23 | CTESDRAFT_RS25635 | -
dihydroorotic acid (menaquinone-8) | (S)-dihydroorotate + Menaquinone 8 → Menaquinol 8 + Orotate | cytosol | 1.3.5.2 | CTESDRAFT_RS12555 | -
yUMP synthetase | alpha-D-Ribose 5-phosphate + uracil ⇌ Water + Pseudouridine 5-phosphate | cytosol | 4.2.1.70 | ((CTESDRAFT_RS02235 or CTESDRAFT_RS01330 or CTESDRAFT_RS19955) and CTESDRAFT_RS15190) or (CTESDRAFT_RS18920 and CTESDRAFT_RS12925 and CTESDRAFT_RS06790 and CTESDRAFT_RS24255 and CTESDRAFT_RS20180 and CTESDRAFT_RS06775) | -